Cardiolipin Biosynthesis CL(14:0/14:1(11Z)/18:1(11Z)/24:0) (PW008419)

Organism: Saccharomyces cerevisiae S288C
Source: YMDB

Proteins
Probable 1-acyl-sn-glycerol-3-phosphate acyltransferase (SLC1, YDL052C, P33333); Glycerol-3-phosphate O-acyltransferase 1 (GPT1, YBL011W, P32784); Glycerol-3-phosphate O-acyltransferase 2 (GPT2, YKR067W, P36148); Lysophospholipid acyltransferase (ALE1, YOR175C, Q08548); CDP-diacylglycerol--glycerol-3-phosphate 3-phosphatidyltransferase (PGS1, YCL004W, P25578); Phosphatidate cytidylyltransferase (CDS1, YBR029C, P38221); Cardiolipin synthase (CRD1, YDL142C, Q07560); Lipase 5 (TGL5, YOR081C, Q12043); Lipase 4 (TGL4, YKR089C, P36165); Phosphatidylglycerophosphatase GEP4, mitochondrial (GEP4, YHR100C, P38812); Taz1p (N1NWI7); Cld1p (N1P9W4); Mitochondrial distribution and morphology protein 35 (MDM35, YKL053C-A, O60200); Mitochondrial distribution and morphology protein 10 (MDM10, YAL010C, P18409); Maintenance of mitochondrial morphology protein 1 (MMM1, YLL006W, P41800); Mitochondrial distribution and morphology protein 34 (MDM34, YGL219C, P53083); Phosphatidate cytidylyltransferase, mitochondrial (TAM41, YGR046W, P53230); Protein UPS1, mitochondrial (UPS1, YLR193C, Q05776); Lysophosphatidic acid:oleoyl-CoA acyltransferase 1 (LOA1, YPR139C, Q06508); Mitochondrial distribution and morphology protein 12 (MDM12, YOL009C, Q92328)

Metabolites
Coenzyme A; Glycerol 3-phosphate; Pyrophosphate; LPA(16:0/0:0); Cytidine triphosphate; Palmityl-CoA; Dihydroxyacetone phosphate; Cytidine monophosphate; NADPH; NADP; hexadec-2-enoyl-CoA; palmitoyl-CoA; hydron; water; phosphate; PA(16:0/16:1(9Z)); CL(14:0/14:1(11Z)/18:1(11Z)/24:0); 1-MLCL(0:0/16:0/16:0/16:0); 2-MLCL(16:0/16:0/16:0/0:0); CDP-DG(14:0/14:1(11Z)); CDP-DG(18:1(11Z)/24:0); PA(14:0/14:1(11Z)); PGP(16:0/16:0); PG(16:0/16:0); Glycerone phosphate

Reactions of these enzymes among the pathway's metabolites
1. PA(14:0/14:1(11Z)) + Hydrogen Ion + Cytidine triphosphate => Pyrophosphate + CDP-DG(14:0/14:1(11Z)); enzyme: Phosphatidate cytidylyltransferase (CDS1), Phosphatidate cytidylyltransferase, mitochondrial (TAM41)
2. CDP-DG(14:0/14:1(11Z)) + Glycerol 3-phosphate => PGP(16:0/16:0) + Hydrogen Ion + Cytidine monophosphate; enzyme: CDP-diacylglycerol--glycerol-3-phosphate 3-phosphatidyltransferase (PGS1)
3. PGP(16:0/16:0) + water => phosphate + PG(16:0/16:0); enzyme: Phosphatidylglycerophosphatase GEP4, mitochondrial (GEP4)
4. PG(16:0/16:0) + CDP-DG(18:1(11Z)/24:0) => Cytidine monophosphate + Hydrogen Ion + CL(14:0/14:1(11Z)/18:1(11Z)/24:0); enzyme: Cardiolipin synthase (CRD1)
5. CL(14:0/14:1(11Z)/18:1(11Z)/24:0) => 1-MLCL(0:0/16:0/16:0/16:0); enzyme: Cld1p (N1P9W4)
6. 2-MLCL(16:0/16:0/16:0/0:0) => CL(14:0/14:1(11Z)/18:1(11Z)/24:0); enzyme: Taz1p (N1NWI7)